# Fatty acid biosynthesis - Bacillus sp. A260
KEGG pathway baaz00061
Organism: Bacillus sp. A260 (Prokaryotes > Bacteria > Bacilli > Bacillus)
The steps and any description are KEGG's general ones. This genome's genes are matched to them by orthology.
Only part of this genome's gene assignments is listed here.
Class: Metabolism > Lipid metabolism

[Fatty acid biosynthesis, elongation (module M00083, complete in this genome)]
1) Acetyl-[acyl-carrier protein] + Malonyl-[acyl-carrier protein] => Acetoacetyl-[acp]. Acetyl-[acyl-carrier protein] + Malonyl-[acyl-carrier protein] <=> Acetoacetyl-[acp] + CO2 + Acyl-carrier protein (R04355, EC 2.3.1.179). Catalysed by 3-oxoacyl-[acyl-carrier-protein] synthase II: fabF (GD442_05810).
2) Acetoacetyl-[acp] <=> (3R)-3-Hydroxybutanoyl-[acyl-carrier protein]. Reaction R04533.
3) (3R)-3-Hydroxybutanoyl-[acyl-carrier protein] <=> But-2-enoyl-[acyl-carrier protein]. Reaction R04428.
4) But-2-enoyl-[acyl-carrier protein] <=> Butyryl-[acp]. Butyryl-[acp] + NAD+ <=> But-2-enoyl-[acyl-carrier protein] + NADH + H+ (R04429, EC 1.3.1.9). Catalysed by enoyl-[acyl-carrier protein] reductase I: fabI (GD442_06015). Alternatively: Butyryl-[acp] + NADP+ <=> But-2-enoyl-[acyl-carrier protein] + NADPH + H+ (R04430, EC 1.3.1.10). Catalysed by enoyl-[acyl-carrier protein] reductase I: fabI.
5) Butyryl-[acp] + Malonyl-[acyl-carrier protein] => 3-Oxohexanoyl-[acp]. Butyryl-[acp] + Malonyl-[acyl-carrier protein] <=> 3-Oxohexanoyl-[acp] + CO2 + Acyl-carrier protein (R04952, EC 2.3.1.179). Catalysed by 3-oxoacyl-[acyl-carrier-protein] synthase II: fabF.
6) 3-Oxohexanoyl-[acp] <=> (3R)-3-Hydroxyhexanoyl-[acyl-carrier protein]. Reaction R04953.
7) (3R)-3-Hydroxyhexanoyl-[acyl-carrier protein] <=> trans-Hex-2-enoyl-[acp]. Reaction R04954.
8) trans-Hex-2-enoyl-[acp] <=> Hexanoyl-[acp]. Hexanoyl-[acp] + NAD+ <=> trans-Hex-2-enoyl-[acp] + NADH + H+ (R04955, EC 1.3.1.9). Catalysed by enoyl-[acyl-carrier protein] reductase I: fabI. Alternatively: Hexanoyl-[acp] + NADP+ <=> trans-Hex-2-enoyl-[acp] + NADPH + H+ (R04956, EC 1.3.1.10). Catalysed by enoyl-[acyl-carrier protein] reductase I: fabI.
9) Hexanoyl-[acp] + Malonyl-[acyl-carrier protein] => 3-Oxooctanoyl-[acp]. Hexanoyl-[acp] + Malonyl-[acyl-carrier protein] <=> 3-Oxooctanoyl-[acp] + CO2 + Acyl-carrier protein (R04957, EC 2.3.1.179). Catalysed by 3-oxoacyl-[acyl-carrier-protein] synthase II: fabF.
10) 3-Oxooctanoyl-[acp] <=> (3R)-3-Hydroxyoctanoyl-[acyl-carrier protein]. Reaction R04536.
11) (3R)-3-Hydroxyoctanoyl-[acyl-carrier protein] <=> trans-Oct-2-enoyl-[acp]. Reaction R04537.
12) trans-Oct-2-enoyl-[acp] <=> Octanoyl-[acp]. Octanoyl-[acp] + NAD+ <=> trans-Oct-2-enoyl-[acp] + NADH + H+ (R04958, EC 1.3.1.9). Catalysed by enoyl-[acyl-carrier protein] reductase I: fabI. Alternatively: Octanoyl-[acp] + NADP+ <=> trans-Oct-2-enoyl-[acp] + NADPH + H+ (R04959, EC 1.3.1.10). Catalysed by enoyl-[acyl-carrier protein] reductase I: fabI.
13) Octanoyl-[acp] + Malonyl-[acyl-carrier protein] => 3-Oxodecanoyl-[acp]. Octanoyl-[acp] + Malonyl-[acyl-carrier protein] <=> 3-Oxodecanoyl-[acp] + CO2 + Acyl-carrier protein (R04960, EC 2.3.1.179). Catalysed by 3-oxoacyl-[acyl-carrier-protein] synthase II: fabF.
14) 3-Oxodecanoyl-[acp] <=> (3R)-3-Hydroxydecanoyl-[acyl-carrier protein]. Reaction R04534.
15) (3R)-3-Hydroxydecanoyl-[acyl-carrier protein] <=> trans-Dec-2-enoyl-[acp]. Reaction R04535.
16) trans-Dec-2-enoyl-[acp] <=> Decanoyl-[acp]. Decanoyl-[acp] + NAD+ <=> trans-Dec-2-enoyl-[acp] + NADH + H+ (R04961, EC 1.3.1.9). Catalysed by enoyl-[acyl-carrier protein] reductase I: fabI. Alternatively: Decanoyl-[acp] + NADP+ <=> trans-Dec-2-enoyl-[acp] + NADPH + H+ (R04962, EC 1.3.1.10). Catalysed by enoyl-[acyl-carrier protein] reductase I: fabI.
17) Decanoyl-[acp] + Malonyl-[acyl-carrier protein] => 3-Oxododecanoyl-[acp]. Decanoyl-[acp] + Malonyl-[acyl-carrier protein] <=> 3-Oxododecanoyl-[acp] + CO2 + Acyl-carrier protein (R04963, EC 2.3.1.179). Catalysed by 3-oxoacyl-[acyl-carrier-protein] synthase II: fabF.
18) 3-Oxododecanoyl-[acp] <=> (3R)-3-Hydroxydodecanoyl-[acyl-carrier protein]. Reaction R04964.
19) (3R)-3-Hydroxydodecanoyl-[acyl-carrier protein] <=> trans-Dodec-2-enoyl-[acp]. Reaction R04965.
20) trans-Dodec-2-enoyl-[acp] <=> Dodecanoyl-[acyl-carrier protein]. Dodecanoyl-[acyl-carrier protein] + NAD+ <=> trans-Dodec-2-enoyl-[acp] + NADH + H+ (R04724, EC 1.3.1.9). Catalysed by enoyl-[acyl-carrier protein] reductase I: fabI. Alternatively: Dodecanoyl-[acyl-carrier protein] + NADP+ <=> trans-Dodec-2-enoyl-[acp] + NADPH + H+ (R04725, EC 1.3.1.10). Catalysed by enoyl-[acyl-carrier protein] reductase I: fabI.
21) Dodecanoyl-[acyl-carrier protein] + Malonyl-[acyl-carrier protein] => 3-Oxotetradecanoyl-[acp]. Dodecanoyl-[acyl-carrier protein] + Malonyl-[acyl-carrier protein] <=> 3-Oxotetradecanoyl-[acp] + CO2 + Acyl-carrier protein (R04726, EC 2.3.1.179). Catalysed by 3-oxoacyl-[acyl-carrier-protein] synthase II: fabF.
22) 3-Oxotetradecanoyl-[acp] <=> (3R)-3-Hydroxytetradecanoyl-[acyl-carrier protein]. Reaction R04566.
23) (3R)-3-Hydroxytetradecanoyl-[acyl-carrier protein] <=> trans-Tetradec-2-enoyl-[acp]. Reaction R04568.
24) trans-Tetradec-2-enoyl-[acp] <=> Tetradecanoyl-[acp]. Tetradecanoyl-[acp] + NAD+ <=> trans-Tetradec-2-enoyl-[acp] + NADH + H+ (R04966, EC 1.3.1.9). Catalysed by enoyl-[acyl-carrier protein] reductase I: fabI. Alternatively: Tetradecanoyl-[acp] + NADP+ <=> trans-Tetradec-2-enoyl-[acp] + NADPH + H+ (R04967, EC 1.3.1.10). Catalysed by enoyl-[acyl-carrier protein] reductase I: fabI.
25) Tetradecanoyl-[acp] + Malonyl-[acyl-carrier protein] => 3-Oxohexadecanoyl-[acp]. Tetradecanoyl-[acp] + Malonyl-[acyl-carrier protein] <=> 3-Oxohexadecanoyl-[acp] + CO2 + Acyl-carrier protein (R04968, EC 2.3.1.179). Catalysed by 3-oxoacyl-[acyl-carrier-protein] synthase II: fabF.
26) 3-Oxohexadecanoyl-[acp] <=> (3R)-3-Hydroxypalmitoyl-[acyl-carrier protein]. Reaction R04543.
27) (3R)-3-Hydroxypalmitoyl-[acyl-carrier protein] <=> trans-Hexadec-2-enoyl-[acp]. Reaction R04544.
28) trans-Hexadec-2-enoyl-[acp] <=> Hexadecanoyl-[acp]. Hexadecanoyl-[acp] + NAD+ <=> trans-Hexadec-2-enoyl-[acp] + NADH + H+ (R04969, EC 1.3.1.9). Catalysed by enoyl-[acyl-carrier protein] reductase I: fabI. Alternatively: Hexadecanoyl-[acp] + NADP+ <=> trans-Hexadec-2-enoyl-[acp] + NADPH + H+ (R04970, EC 1.3.1.10). Catalysed by enoyl-[acyl-carrier protein] reductase I: fabI.

[Further reactions]
Acetyl-CoA <=> Malonyl-CoA. ATP + Acetyl-CoA + HCO3- <=> ADP + Orthophosphate + Malonyl-CoA (R00742, EC 6.4.1.2). Catalysed by acetyl-CoA carboxylase biotin carboxyl carrier protein: GD442_11920.
Acetyl-CoA + Malonyl-[acyl-carrier protein] => Acetoacetyl-[acp]. Acetyl-CoA + Malonyl-[acyl-carrier protein] <=> Acetoacetyl-[acp] + CoA + CO2 (R10707, EC 2.3.1.180). Catalysed by 3-oxoacyl-[acyl-carrier-protein] synthase III: fabH (GD442_05805), fabH (GD442_08640).
Hexadecanoic acid => Palmitoyl-CoA. ATP + Hexadecanoic acid + CoA <=> AMP + Palmitoyl-CoA + Diphosphate (R01280, EC 6.2.1.3). Catalysed by long-chain-fatty-acid---CoA ligase: GD442_05425.
Acyl-[acyl-carrier protein] + Malonyl-[acyl-carrier protein] => 3-Oxoacyl-[acyl-carrier protein]. Acyl-[acyl-carrier protein] + Malonyl-[acyl-carrier protein] <=> 3-Oxoacyl-[acyl-carrier protein] + CO2 + Acyl-carrier protein (R02768, EC 2.3.1.179). Catalysed by 3-oxoacyl-[acyl-carrier-protein] synthase II: fabF.
trans-2,3-Dehydroacyl-[acyl-carrier protein] <=> Acyl-[acyl-carrier protein]. Acyl-[acyl-carrier protein] + NAD+ <=> trans-2,3-Dehydroacyl-[acyl-carrier protein] + NADH + H+ (R01403, EC 1.3.1.9). Catalysed by enoyl-[acyl-carrier protein] reductase I: fabI.
trans-2,3-Dehydroacyl-[acyl-carrier protein] <=> Acyl-[acyl-carrier protein]. Acyl-[acyl-carrier protein] + NADP+ <=> trans-2,3-Dehydroacyl-[acyl-carrier protein] + NADPH + H+ (R01404, EC 1.3.1.10). Catalysed by enoyl-[acyl-carrier protein] reductase I: fabI.
Hexadecanoyl-[acp] + Malonyl-[acyl-carrier protein] => 3-Oxostearoyl-[acp]. Hexadecanoyl-[acp] + Malonyl-[acyl-carrier protein] <=> 3-Oxostearoyl-[acp] + Acyl-carrier protein + CO2 (R07762, EC 2.3.1.179). Catalysed by 3-oxoacyl-[acyl-carrier-protein] synthase II: fabF.
(2E)-Octadecenoyl-[acp] <=> Octadecanoyl-[acyl-carrier protein]. (2E)-Octadecenoyl-[acp] + NADH + H+ <=> Octadecanoyl-[acyl-carrier protein] + NAD+ (R07765, EC 1.3.1.9). Catalysed by enoyl-[acyl-carrier protein] reductase I: fabI.
Long-chain fatty acid => Long-chain acyl-CoA. ATP + Long-chain fatty acid + CoA <=> AMP + Diphosphate + Long-chain acyl-CoA (R00390, EC 6.2.1.3). Catalysed by long-chain-fatty-acid---CoA ligase: GD442_05425.

[Modules complete in this genome]
beta-Oxidation, acyl-CoA synthesis (M00086)
Fatty acid biosynthesis, elongation (M00083)
